One subsystem of EMBL GEMs Lachnobacterium bovis DSM 14045, a genome-scale metabolic model of Lachnobacterium bovis DSM 14045: 6 reactions and 3 genes.
The model file names no subsystems; reactions are grouped by the subsystem or pathway that their identifiers have in BiGG, VMH, KEGG or MetaCyc, so a group may be only a fragment of its pathway.

reaction | equation | compartment | EC | gene rule | PMID
Hydroxymethylpyrimidine kinase (CTP) | 4-Amino-5-hydroxymethyl-2-methylpyrimidine + CTP → 4-Amino-2-methyl-5-phosphomethylpyrimidine + CDP + H+ | cytosol | - | WP_074717245.1 | -
Hydroxymethylpyrimidine kinase (UTP) | 4-Amino-5-hydroxymethyl-2-methylpyrimidine + UTP → 4-Amino-2-methyl-5-phosphomethylpyrimidine + H+ + UDP | cytosol | - | WP_074717245.1 | -
Hydroxymethylpyrimidine kinase (GTP) | 4-Amino-5-hydroxymethyl-2-methylpyrimidine + GTP → 4-Amino-2-methyl-5-phosphomethylpyrimidine + GDP + H+ | cytosol | - | WP_074717245.1 | -
2C-methyl-D-erythritol 2,4 cyclodiphosphate dehydratase | 2-C-methyl-D-erythritol 2,4-cyclodiphosphate + H+ + Ferredoxin (reduced form 4:2) → 1-hydroxy-2-methyl-2-(E)-butenyl 4-diphosphate + H2O + Ferredoxin (oxidized form 4:2) | cytosol | - | WP_074715666.1 | -
5,10-methylenetetrahydrofolate reductase (FADH2) | FADH2 + H+ + 5,10-Methylenetetrahydrofolate → 5-Methyltetrahydrofolate + FAD | cytosol | 1.7.99.5 | - | -
Phosphopantothenate-cysteine ligase | D-4'-Phosphopantothenate + CTP + L-Cysteine → N-((R)-4-Phosphopantothenoyl)-L-cysteine + CDP + H+ + Phosphate | cytosol | 6.3.2.5 | WP_074716389.1 | -

Subsystem: Vitamins and Cofactor Biosynthesis